Transport, periplasmatic in Salmonella enterica subsp enterica serovar Enteritidis str CDC 2010K 1457 (part 2 of 2)
Subsystem of AGORA2 Salmonella enterica subsp enterica serovar Enteritidis str CDC 2010K 1457, a genome-scale metabolic model of Salmonella enterica subsp enterica serovar Enteritidis str CDC 2010K 1457, version 2.01. It holds 404 reactions.

200. Gly-Cys diffusion extracellular to periplasm (GLYCYStex)
   Gly-Cys [extracellular space] <=> Gly-Cys [periplasm]

201. Gly-Cys ABC transporter, periplasmatic (GLYCYSabcpp)
   ATP [cytosol] + Gly-Cys [periplasm] + Water [cytosol] => ADP [cytosol] + Gly-Cys [cytosol] + proton [cytosol] + hydrogenphosphate [cytosol]

202. Glycerol diffusion extracellular to periplasm (GLYCtex)
   Glycerol [extracellular space] <=> Glycerol [periplasm]

203. Glycerol Transport via Channel, periplasmatic (GLYCtpp)
   Glycerol [cytosol] <=> Glycerol [periplasm]

204. Glycyl-L-glutamine diffusion extracellular to periplasm (GLYGLNtex)
   Glycyl-L-glutamine [extracellular space] <=> Glycyl-L-glutamine [periplasm]

205. Glycyl-L-glutamine transport via ABC system, periplasmatic (GLYGLNabcpp)
   ATP [cytosol] + Glycyl-L-glutamine [periplasm] + Water [cytosol] => ADP [cytosol] + Glycyl-L-glutamine [cytosol] + proton [cytosol] + hydrogenphosphate [cytosol]

206. Glycyl-L-glutamate diffusion extracellular to periplasm (GLYGLUtex)
   Glycyl-L-glutamate [extracellular space] <=> Glycyl-L-glutamate [periplasm]

207. Glycyl-L-glutamate transport via ABC system, periplasmatic (GLYGLUabcpp)
   ATP [cytosol] + Glycyl-L-glutamate [periplasm] + Water [cytosol] => ADP [cytosol] + Glycyl-L-glutamate [cytosol] + proton [cytosol] + hydrogenphosphate [cytosol]

208. Glycylleucine diffusion extracellular to periplasm (GLYLEUtex)
   Glycylleucine [extracellular space] <=> Glycylleucine [periplasm]

209. Transport of Glycylleucine by the Apical Pept1 Amino Acid Transporters, periplasmatic (GLYLEUPEPT1tcpp)
   Glycylleucine [periplasm] + proton [periplasm] => Glycylleucine [cytosol] + proton [cytosol]

210. Glycyl-L-methionine diffusion extracellular to periplasm (GLYMETtex)
   Glycyl-L-methionine [extracellular space] <=> Glycyl-L-methionine [periplasm]

211. Glycyl-L-methionine transport via ABC system, periplasmatic (GLYMETabcpp)
   ATP [cytosol] + Glycyl-L-methionine [periplasm] + Water [cytosol] => ADP [cytosol] + Glycyl-L-methionine [cytosol] + proton [cytosol] + hydrogenphosphate [cytosol]

212. Glycylphenylalanine diffusion extracellular to periplasm (GLYPHEtex)
   Glycylphenylalanine [extracellular space] <=> Glycylphenylalanine [periplasm]

213. Glycyl-L-phenylalanine transport via ABC system, periplasmatic (GLYPHEabcpp)
   ATP [cytosol] + Glycylphenylalanine [periplasm] + Water [cytosol] => ADP [cytosol] + Glycylphenylalanine [cytosol] + proton [cytosol] + hydrogenphosphate [cytosol]

214. Glycylproline diffusion extracellular to periplasm (GLYPROtex)
   Glycylproline [extracellular space] <=> Glycylproline [periplasm]

215. Glycyl-L-proline transport via ABC system, periplasmatic (GLYPROabcpp)
   ATP [cytosol] + Glycylproline [periplasm] + Water [cytosol] => ADP [cytosol] + Glycylproline [cytosol] + proton [cytosol] + hydrogenphosphate [cytosol]

216. Glycyl-L-tyrosine diffusion extracellular to periplasm (GLYTYRtex)
   Glycyl-L-tyrosine [extracellular space] <=> Glycyl-L-tyrosine [periplasm]

217. Glycyl-L-tyrosine transport via ABC system, periplasmatic (GLYTYRabcpp)
   ATP [cytosol] + Glycyl-L-tyrosine [periplasm] + Water [cytosol] => ADP [cytosol] + Glycyl-L-tyrosine [cytosol] + proton [cytosol] + hydrogenphosphate [cytosol]

218. Glycine diffusion extracellular to periplasm (GLYtex)
   Glycine [extracellular space] <=> Glycine [periplasm]

219. Glycine Reversible Transport via Proton Symport, periplasmatic (GLYt2rpp)
   Glycine [periplasm] + proton [periplasm] <=> Glycine [cytosol] + proton [cytosol]

220. Water diffusion extracellular to periplasm (H2Otex)
   Water [extracellular space] <=> Water [periplasm]

221. H2O Transport via Diffusion, periplasmatic (H2Otpp)
   Water [periplasm] <=> Water [cytosol]

222. Hydrogen sulfide diffusion extracellular to periplasm (H2Stex)
   Hydrogen sulfide [extracellular space] <=> Hydrogen sulfide [periplasm]

223. h2s transport (diffusion), periplasmatic (H2Stpp)
   Hydrogen sulfide [periplasm] <=> Hydrogen sulfide [cytosol]

224. Hexadecanoate (n-C16:0) diffusion extracellular to periplasm (HDCAtex)
   Hexadecanoate (n-C16:0) [extracellular space] <=> Hexadecanoate (n-C16:0) [periplasm]

225. Hexadecanoate transport via proton symport, periplasmatic (HDCAt2pp)
   proton [periplasm] + Hexadecanoate (n-C16:0) [periplasm] => proton [cytosol] + Hexadecanoate (n-C16:0) [cytosol]

226. Mercury (Hg+2) ABC transporter, periplasmatic (HG2abcpp)
   ATP [cytosol] + Water [cytosol] + Hg2+ [cytosol] => ADP [cytosol] + proton [cytosol] + Hg2+ [periplasm] + hydrogenphosphate [cytosol]

227. Hg2+ diffusion extracellular to periplasm (HG2tex)
   Hg2+ [extracellular space] <=> Hg2+ [periplasm]

228. L-histidine diffusion extracellular to periplasm (HIS_Ltex)
   L-histidine [extracellular space] <=> L-histidine [periplasm]

229. Transport of L-Histidine by Y+ Transporter, periplasmatic (HISCAT1pp)
   L-histidine [cytosol] <=> L-histidine [periplasm]

230. L-histidine transport via ABC system, periplasmatic (HISabcpp), EC 3.6.3.21
   ATP [cytosol] + Water [cytosol] + L-histidine [periplasm] => ADP [cytosol] + proton [cytosol] + L-histidine [cytosol] + hydrogenphosphate [cytosol]

231. L histidine transport in via proton symport, periplasmatic (HISt2pp)
   proton [periplasm] + L-histidine [periplasm] => proton [cytosol] + L-histidine [cytosol]

232. Hypoxanthine diffusion extracellular to periplasm (HXANtex)
   Hypoxanthine [extracellular space] <=> Hypoxanthine [periplasm]

233. Hypoxanthine Transport, periplasmatic (HYXNtpp)
   Hypoxanthine [periplasm] <=> Hypoxanthine [cytosol]

234. proton diffusion extracellular to periplasm (Htex)
   proton [extracellular space] <=> proton [periplasm]

235. L-isoleucine diffusion extracellular to periplasm (ILE_Ltex)
   L-isoleucine [extracellular space] <=> L-isoleucine [periplasm]

236. L-isoleucine transport via ABC system, periplasmatic (ILEabcpp)
   ATP [cytosol] + Water [cytosol] + L-isoleucine [periplasm] => ADP [cytosol] + proton [cytosol] + L-isoleucine [cytosol] + hydrogenphosphate [cytosol]

237. L-isoleucine reversible transport via proton symport, periplasmatic (ILEt2rpp)
   proton [periplasm] + L-isoleucine [periplasm] <=> proton [cytosol] + L-isoleucine [cytosol]

238. Isoniazid diffusion extracellular to periplasm (ISNZDtex)
   Isoniazid [extracellular space] <=> Isoniazid [periplasm]

239. Isoniazid permease, periplasmatic (ISNZDppp)
   Isoniazid [periplasm] <=> Isoniazid [cytosol]

240. potassium diffusion extracellular to periplasm (Ktex)
   potassium [extracellular space] <=> potassium [periplasm]

241. potassium transport via uniport reversible (facilitated diffusion), periplasmatic (Kt1rpp)
   potassium [periplasm] <=> potassium [cytosol]

242. potassium proton antiporter irreversible, periplasmatic (Kt3pp)
   proton [periplasm] + potassium [cytosol] => proton [cytosol] + potassium [periplasm]

243. D-lactate diffusion extracellular to periplasm (LAC_Dtex)
   D-lactate [extracellular space] <=> D-lactate [periplasm]

244. D-Lactate Transport via Proton Symport, periplasmatic (D_LACt2pp)
   proton [periplasm] + D-lactate [periplasm] <=> proton [cytosol] + D-lactate [cytosol]

245. L-lactate diffusion extracellular to periplasm (LAC_Ltex)
   L-lactate [extracellular space] <=> L-lactate [periplasm]

246. L-Lactate Reversible Transport via Proton Symport, periplasmatic (L_LACt2rpp)
   proton [periplasm] + L-lactate [periplasm] <=> proton [cytosol] + L-lactate [cytosol]

247. L-leucine diffusion extracellular to periplasm (LEU_Ltex)
   L-leucine [extracellular space] <=> L-leucine [periplasm]

248. L-leucine transport via ABC system, periplasmatic (LEUabcpp)
   ATP [cytosol] + Water [cytosol] + L-leucine [periplasm] => ADP [cytosol] + proton [cytosol] + L-leucine [cytosol] + hydrogenphosphate [cytosol]

249. L-leucine reversible transport via proton symport, periplasmatic (LEUt2rpp)
   proton [periplasm] + L-leucine [periplasm] <=> proton [cytosol] + L-leucine [cytosol]

250. Maltohexaose diffusion extracellular to periplasm (MALTHXtex)
   Maltohexaose [extracellular space] <=> Maltohexaose [periplasm]

251. maltohexaose transport via ABC system, periplasmatic (MALTHXabcpp)
   ATP [cytosol] + Water [cytosol] + Maltohexaose [periplasm] => ADP [cytosol] + proton [cytosol] + Maltohexaose [cytosol] + hydrogenphosphate [cytosol]

252. maltotriose diffusion extracellular to periplasm (MALTTRtex)
   maltotriose [extracellular space] <=> maltotriose [periplasm]

253. Maltotriose transport via ABC system, periplasmatic (MALTTRabcpp), EC 3.6.3
   ATP [cytosol] + Water [cytosol] + maltotriose [periplasm] => ADP [cytosol] + proton [cytosol] + maltotriose [cytosol] + hydrogenphosphate [cytosol]

254. Maltose diffusion extracellular to periplasm (MALTtex)
   Maltose [extracellular space] <=> Maltose [periplasm]

255. maltose transport via ABC system, periplasmatic (MALTabcpp), EC 3.6.3.19
   ATP [cytosol] + Water [cytosol] + Maltose [periplasm] => ADP [cytosol] + proton [cytosol] + Maltose [cytosol] + hydrogenphosphate [cytosol]

256. maltose transport via PEP:Pyr PTS, periplasmatic (MALTptspp)
   Maltose [periplasm] + Phosphoenolpyruvate [cytosol] => Maltose 6-phosphate [cytosol] + Pyruvate [cytosol]

257. (S)-malate(2-) diffusion extracellular to periplasm (MAL_Ltex)
   L-malate [extracellular space] <=> L-malate [periplasm]

258. na1[c]/malate symporter, periplasmatic (MALNAtpp)
   L-malate [periplasm] + Sodium [periplasm] <=> L-malate [cytosol] + Sodium [cytosol]

259. L-malate reversible transport via proton symport, periplasmatic (MALt2rpp)
   proton [periplasm] + L-malate [periplasm] <=> proton [cytosol] + L-malate [cytosol]

260. Malate transport via proton symport (2 H), periplasmatic (MALt2_2pp)
   2 proton [periplasm] + L-malate [periplasm] => 2 proton [cytosol] + L-malate [cytosol]

261. D-Mannose 6-phosphate diffusion extracellular to periplasm (MAN6Ptex)
   D-Mannose 6-phosphate [extracellular space] <=> D-Mannose 6-phosphate [periplasm]

262. Mannose-6-phosphate transport via phosphate antiport, periplasmatic (MAN6Pt6_2pp)
   D-Mannose 6-phosphate [periplasm] + 2 hydrogenphosphate [cytosol] => D-Mannose 6-phosphate [cytosol] + 2 hydrogenphosphate [periplasm]

263. mannotriose (beta-1,4) diffusion extracellular to periplasm (MANTRtex)
   mannotriose (beta-1,4) [extracellular space] <=> mannotriose (beta-1,4) [periplasm]

264. mannotriose transport via ABC transporter, periplasmatic (MANTRabcpp)
   ATP [cytosol] + Water [cytosol] + mannotriose (beta-1,4) [periplasm] => ADP [cytosol] + proton [cytosol] + mannotriose (beta-1,4) [cytosol] + hydrogenphosphate [cytosol]

265. D-Mannose diffusion extracellular to periplasm (MANtex)
   D-Mannose [extracellular space] <=> D-Mannose [periplasm]

266. mannose transport via ABC transporter, periplasmatic (MANabcpp)
   ATP [cytosol] + Water [cytosol] + D-Mannose [periplasm] => ADP [cytosol] + proton [cytosol] + D-Mannose [cytosol] + hydrogenphosphate [cytosol]

267. D-mannose transport via PEP:Pyr PTS, periplasmatic (MANptspp)
   D-Mannose [periplasm] + Phosphoenolpyruvate [cytosol] => D-Mannose 6-phosphate [cytosol] + Pyruvate [cytosol]

268. Melibiose diffusion extracellular to periplasm (MELIBtex)
   Melibiose [extracellular space] <=> Melibiose [periplasm]

269. melibiose transport via ABC system (import), periplasmatic (MELIBabcpp)
   ATP [cytosol] + Water [cytosol] + Melibiose [periplasm] => ADP [cytosol] + proton [cytosol] + Melibiose [cytosol] + hydrogenphosphate [cytosol]

270. Melibiose transport in via symport, reversible, periplasmatic (MELIBt2rpp)
   proton [periplasm] + Melibiose [periplasm] <=> proton [cytosol] + Melibiose [cytosol]

271. methanol diffusion extracellular to periplasm (MEOHtex)
   methanol [extracellular space] <=> methanol [periplasm]

272. Methanol Diffusion, periplasmatic (MEOHt2pp)
   methanol [periplasm] <=> methanol [cytosol]

273. L-methionyl-L-alanine diffusion extracellular to periplasm (METALAtex)
   L-methionyl-L-alanine [extracellular space] <=> L-methionyl-L-alanine [periplasm]

274. L-methionyl-L-alanine transport via ABC system, periplasmatic (METALAabcpp)
   ATP [cytosol] + Water [cytosol] + L-methionyl-L-alanine [periplasm] => ADP [cytosol] + proton [cytosol] + L-methionyl-L-alanine [cytosol] + hydrogenphosphate [cytosol]

275. L-methionine-R-sulfoxide diffusion extracellular to periplasm (METSOX_R_Ltex)
   L-methionine-R-sulfoxide [extracellular space] <=> L-methionine-R-sulfoxide [periplasm]

276. L-methionine R-oxide transport via ABC system, periplasmatic (METSOX2abcpp)
   ATP [cytosol] + Water [cytosol] + L-methionine-R-sulfoxide [periplasm] => ADP [cytosol] + proton [cytosol] + L-methionine-R-sulfoxide [cytosol] + hydrogenphosphate [cytosol]

277. L-Methionine Sulfoxide diffusion extracellular to periplasm (METSOX_S_Ltex)
   L-Methionine Sulfoxide [extracellular space] <=> L-Methionine Sulfoxide [periplasm]

278. L-methionine S-oxide transport via ABC system, periplasmatic (METSOX1abcpp)
   ATP [cytosol] + Water [cytosol] + L-Methionine Sulfoxide [periplasm] => ADP [cytosol] + proton [cytosol] + L-Methionine Sulfoxide [cytosol] + hydrogenphosphate [cytosol]

279. D-Methionine diffusion extracellular to periplasm (MET_Dtex)
   D-Methionine [extracellular space] <=> D-Methionine [periplasm]

280. D-methionine transport via ABC system, periplasmatic (METDabcpp)
   ATP [cytosol] + Water [cytosol] + D-Methionine [periplasm] => ADP [cytosol] + proton [cytosol] + D-Methionine [cytosol] + hydrogenphosphate [cytosol]

281. L-methionine diffusion extracellular to periplasm (MET_Ltex)
   L-methionine [extracellular space] <=> L-methionine [periplasm]

282. L-methionine transport via ABC system, periplasmatic (METabcpp)
   ATP [cytosol] + Water [cytosol] + L-methionine [periplasm] => ADP [cytosol] + proton [cytosol] + L-methionine [cytosol] + hydrogenphosphate [cytosol]

283. magnesium diffusion extracellular to periplasm (MG2tex)
   magnesium [extracellular space] <=> magnesium [periplasm]

284. magnesium transport via ABC system, periplasmatic (MG2abcpp)
   ATP [cytosol] + Water [cytosol] + magnesium [periplasm] => ADP [cytosol] + proton [cytosol] + magnesium [cytosol] + hydrogenphosphate [cytosol]

285. magnesium transport in/out via permease (no H+), periplasmatic (MGt5pp)
   magnesium [cytosol] <=> magnesium [periplasm]

286. Menaquinone Secretion/ Uptake (Menaquinone 8), periplasmatic (MK8tpp)
   Menaquinone 8 [cytosol] <=> Menaquinone 8 [periplasm]

287. Menaquinone 8 diffusion extracellular to periplasm (MQN8tex)
   Menaquinone 8 [extracellular space] <=> Menaquinone 8 [periplasm]

288. Mn2+ diffusion extracellular to periplasm (MN2tex)
   Mn2+ [extracellular space] <=> Mn2+ [periplasm]

289. manganese transport via ABC system, periplasmatic (MNabcpp)
   ATP [cytosol] + Water [cytosol] + Mn2+ [periplasm] => ADP [cytosol] + proton [cytosol] + Mn2+ [cytosol] + hydrogenphosphate [cytosol]

290. manganese transport in via proton symport, periplasmatic (MNt2pp)
   proton [periplasm] + Mn2+ [periplasm] => proton [cytosol] + Mn2+ [cytosol]

291. D-Mannitol diffusion extracellular to periplasm (MNLtex)
   D-Mannitol [extracellular space] <=> D-Mannitol [periplasm]

292. mannitol transport via PEP:Pyr PTS, periplasmatic (MNLptspp)
   D-Mannitol [periplasm] + Phosphoenolpyruvate [cytosol] => D-Mannitol 1-phosphate [cytosol] + Pyruvate [cytosol]

293. Sodium diffusion extracellular to periplasm (NA1tex)
   Sodium [extracellular space] <=> Sodium [periplasm]

294. sodium transport out via proton antiport, periplasmatic (NAt3pp)
   proton [periplasm] + Sodium [cytosol] => proton [cytosol] + Sodium [periplasm]

295. Nitrosochloramphenicol diffusion extracellular to periplasm (NCHLPHNCLtex)
   Nitrosochloramphenicol [extracellular space] <=> Nitrosochloramphenicol [periplasm]

296. Transport of Ammonium ion, periplasmatic (NH4tbpp)
   Ammonium [periplasm] <=> Ammonium [cytosol]

297. Ammonium diffusion extracellular to periplasm (NH4tex)
   Ammonium [extracellular space] <=> Ammonium [periplasm]

298. nickel diffusion extracellular to periplasm (NI2tex)
   nickel [extracellular space] <=> nickel [periplasm]

299. nickel transport via ABC system, periplasmatic (NIabcpp)
   ATP [cytosol] + Water [cytosol] + nickel [periplasm] => ADP [cytosol] + proton [cytosol] + nickel [cytosol] + hydrogenphosphate [cytosol]

300. NMN diffusion extracellular to periplasm (NMNtex)
   NMN [extracellular space] <=> NMN [periplasm]

301. NMN permease, periplasmatic (NMNPpp)
   NMN [periplasm] => NMN [cytosol]

302. Nitrite diffusion extracellular to periplasm (NO2tex)
   Nitrite [extracellular space] <=> Nitrite [periplasm]

303. nitrite transport in via proton symport, irreversible, periplasmatic (NO2t2pp)
   proton [periplasm] + Nitrite [periplasm] => proton [cytosol] + Nitrite [cytosol]

304. nitrate transport in via nitrite antiport, periplasmatic (NO3t7pp)
   Nitrite [cytosol] + Nitrate [periplasm] => Nitrite [periplasm] + Nitrate [cytosol]

305. Nitrate diffusion extracellular to periplasm (NO3tex)
   Nitrate [extracellular space] <=> Nitrate [periplasm]

306. nitrate transport in via proton symport, periplasmatic (NO3t2pp)
   proton [periplasm] + Nitrate [periplasm] => proton [cytosol] + Nitrate [cytosol]

307. Nitrazepam, Benzalin, Neozepam diffusion extracellular to periplasm (NZPtex)
   Nitrazepam, Benzalin, Neozepam [extracellular space] <=> Nitrazepam, Benzalin, Neozepam [periplasm]

308. O2 transport in via diffusion, periplasmatic (O2t5ipp)
   O2 [periplasm] => O2 [cytosol]

309. O2 diffusion extracellular to periplasm (O2tex)
   O2 [extracellular space] <=> O2 [periplasm]

310. Oxaloacetate diffusion extracellular to periplasm (OAAtex), EC 5.3.2.2
   Oxaloacetate [extracellular space] <=> Oxaloacetate [periplasm]

311. Oxaloacetate transport in via proton symport reversible, periplasmatic (OAAt2rpp)
   proton [periplasm] + Oxaloacetate [periplasm] <=> proton [cytosol] + Oxaloacetate [cytosol]

312. octadecanoate (n-C18:0) diffusion extracellular to periplasm (OCDCAtex)
   octadecanoate (n-C18:0) [extracellular space] <=> octadecanoate (n-C18:0) [periplasm]

313. Octadecanoate transport via proton symport, periplasmatic (OCDCAt2pp)
   proton [periplasm] + octadecanoate (n-C18:0) [periplasm] => proton [cytosol] + octadecanoate (n-C18:0) [cytosol]

314. Oxalate secretion by diffusion, periplasmatic (OXAtepp)
   oxalate(2-) [cytosol] => oxalate(2-) [periplasm]

315. oxalate(2-) diffusion extracellular to periplasm (OXAtex)
   oxalate(2-) [extracellular space] <=> oxalate(2-) [periplasm]

316. Lead diffusion extracellular to periplasm (PBtex)
   Lead [extracellular space] <=> Lead [periplasm]

317. Lead (Pb+2) ABC transporter, periplasmatic (PBtpp)
   ATP [cytosol] + Water [cytosol] + Lead [cytosol] => ADP [cytosol] + proton [cytosol] + Lead [periplasm] + hydrogenphosphate [cytosol]

318. p-Cresol diffusion extracellular to periplasm (PCRESOLtex)
   p-Cresol [extracellular space] <=> p-Cresol [periplasm]

319. p-cresol transport via proton symport, periplasmatic (PCRESOLt2rpp)
   proton [periplasm] + p-Cresol [periplasm] <=> proton [cytosol] + p-Cresol [cytosol]

320. Protoheme diffusion extracellular to periplasm (PHEMEtex)
   Protoheme [extracellular space] <=> Protoheme [periplasm]

321. Heme transport via ABC system, periplasmatic (HEMEtipp)
   ATP [cytosol] + Water [cytosol] + Protoheme [periplasm] => ADP [cytosol] + proton [cytosol] + Protoheme [cytosol] + hydrogenphosphate [cytosol]

322. L-phenylalanine diffusion extracellular to periplasm (PHE_Ltex)
   L-phenylalanine [extracellular space] <=> L-phenylalanine [periplasm]

323. L-phenylalanine transport via proton symport, periplasmatic (PHEt2pp)
   proton [periplasm] + L-phenylalanine [periplasm] => proton [cytosol] + L-phenylalanine [cytosol]

324. Transport of L-Phenylalanine  via Diffusion, periplasmatic (PHEtecpp)
   L-phenylalanine [periplasm] <=> L-phenylalanine [cytosol]

325. Pimelate diffusion extracellular to periplasm (PIMEtex)
   Pimelate [extracellular space] <=> Pimelate [periplasm]

326. pimelate transport via diffusion, reversible, periplasmatic (PIMEtrpp)
   Pimelate [periplasm] <=> Pimelate [cytosol]

327. phosphate transport via ABC system, periplasmatic (PIabcpp)
   ATP [cytosol] + Water [cytosol] + hydrogenphosphate [periplasm] => ADP [cytosol] + proton [cytosol] + 2 hydrogenphosphate [cytosol]

328. PIt6b irreversible, periplasmatic (PIt6bipp)
   proton [periplasm] + hydrogenphosphate [periplasm] => proton [cytosol] + hydrogenphosphate [cytosol]

329. PIt7ir, periplasmatic (PIt7irpp)
   3 Sodium [periplasm] + hydrogenphosphate [periplasm] => 3 Sodium [cytosol] + hydrogenphosphate [cytosol]

330. hydrogenphosphate diffusion extracellular to periplasm (PItex)
   hydrogenphosphate [extracellular space] <=> hydrogenphosphate [periplasm]

331. (R)-Pantothenate diffusion extracellular to periplasm (PNTO_Rtex)
   (R)-Pantothenate [extracellular space] <=> (R)-Pantothenate [periplasm]

332. Pantothenate sodium symporter, periplasmatic (PNTOt4pp)
   Sodium [periplasm] + (R)-Pantothenate [periplasm] => Sodium [cytosol] + (R)-Pantothenate [cytosol]

333. Propionate transport via proton symport reversible, periplasmatic (PPAt2rpp)
   proton [cytosol] + Propionate [cytosol] <=> proton [periplasm] + Propionate [periplasm]

334. propionate diffusion extracellular to periplasm (PPAtex)
   Propionate [extracellular space] <=> Propionate [periplasm]

335. Diphosphate export via proton symport, periplasmatic (PPIt2epp)
   proton [cytosol] + Diphosphate [cytosol] => proton [periplasm] + Diphosphate [periplasm]

336. Diphosphate diffusion extracellular to periplasm (PPItex)
   Diphosphate [extracellular space] <=> Diphosphate [periplasm]

337. Phenylpropanoate diffusion extracellular to periplasm (PPPNtex)
   Phenylpropanoate [extracellular space] <=> Phenylpropanoate [periplasm]

338. 3-phenylpropionate transport via proton symport, reversible, periplasmatic (PPPNt2rpp)
   proton [periplasm] + Phenylpropanoate [periplasm] <=> proton [cytosol] + Phenylpropanoate [cytosol]

339. L-proline diffusion extracellular to periplasm (PRO_Ltex)
   L-proline [extracellular space] <=> L-proline [periplasm]

340. Transport of Proline via Pat4, periplasmatic (PROPAT4tepp)
   L-proline [periplasm] <=> L-proline [cytosol]

341. L-proline transport via ABC system, periplasmatic (PROabcpp)
   ATP [cytosol] + Water [cytosol] + L-proline [periplasm] => ADP [cytosol] + proton [cytosol] + hydrogenphosphate [cytosol] + L-proline [cytosol]

342. L proline transport in via proton symport, periplasmatic (PROt2pp)
   proton [periplasm] + L-proline [periplasm] => proton [cytosol] + L-proline [cytosol]

343. Na+/Proline-L Symporter, periplasmatic (PROt4pp)
   Sodium [periplasm] + L-proline [periplasm] => Sodium [cytosol] + L-proline [cytosol]

344. Putrescine diffusion extracellular to periplasm (PTRCtex)
   Putrescine [extracellular space] <=> Putrescine [periplasm]

345. Putrescine-ABC transport, periplasmatic (PTRCabcpp), EC 3.6.3.31
   ATP [cytosol] + Water [cytosol] + Putrescine [periplasm] => ADP [cytosol] + proton [cytosol] + hydrogenphosphate [cytosol] + Putrescine [cytosol]

346. putrescine transport in via proton symport, periplasmatic (PTRCt2pp)
   proton [periplasm] + Putrescine [periplasm] => proton [cytosol] + Putrescine [cytosol]

347. pyruvate diffusion extracellular to periplasm (PYRtex)
   Pyruvate [extracellular space] <=> Pyruvate [periplasm]

348. Riboflavin diffusion extracellular to periplasm (RIBFLVtex)
   Riboflavin [extracellular space] <=> Riboflavin [periplasm]

349. riboflavin transport in via proton symport reversible, periplasmatic (RIBFLVt2rpp)
   proton [periplasm] + Riboflavin [periplasm] <=> proton [cytosol] + Riboflavin [cytosol]

350. D-ribose diffusion extracellular to periplasm (RIB_Dtex)
   D-ribose [extracellular space] <=> D-ribose [periplasm]

351. D-ribose transport via ABC system, periplasmatic (RIBabcpp), EC 3.6.3.17
   ATP [cytosol] + Water [cytosol] + D-ribose [periplasm] => ADP [cytosol] + proton [cytosol] + hydrogenphosphate [cytosol] + D-ribose [cytosol]

352. D-ribose transport out via ABC system, periplasmatic (RIBABCtepp)
   ATP [cytosol] + Water [cytosol] + D-ribose [cytosol] => ADP [cytosol] + proton [cytosol] + hydrogenphosphate [cytosol] + D-ribose [periplasm]

353. L-Rhamnose diffusion extracellular to periplasm (RMNtex)
   L-Rhamnose [extracellular space] <=> L-Rhamnose [periplasm]

354. L-rhamnose transport via proton symport, periplasmatic (RMNt2pp)
   proton [periplasm] + L-Rhamnose [periplasm] <=> proton [cytosol] + L-Rhamnose [cytosol]

355. Salicin diffusion extracellular to periplasm (SALCNtex)
   Salicin [extracellular space] <=> Salicin [periplasm]

356. salicin transport via PEP:Pyr PTS, periplasmatic (SALCptspp)
   Phosphoenolpyruvate [cytosol] + Salicin [periplasm] => Pyruvate [cytosol] + Salicin 6-phosphate [cytosol]

357. D-glucitol diffusion extracellular to periplasm (SBT_Dtex)
   D-glucitol [extracellular space] <=> D-glucitol [periplasm]

358. D sorbitol transport via PEPPyr PTS, periplasmatic (SBTptspp)
   Phosphoenolpyruvate [cytosol] + D-glucitol [periplasm] => Pyruvate [cytosol] + D-Sorbitol 6-phosphate [cytosol]

359. D sorbitol transport in via proton symport, periplasmatic (SBTt6pp)
   proton [periplasm] + D-glucitol [periplasm] <=> proton [cytosol] + D-glucitol [cytosol]

360. selenite diffusion extracellular to periplasm (SELNItex)
   selenite [extracellular space] <=> selenite [periplasm]

361. selenate diffusion extracellular to periplasm (SELtex)
   selenate [extracellular space] <=> selenate [periplasm]

362. D-serine diffusion extracellular to periplasm (SER_Dtex)
   D-serine [extracellular space] <=> D-serine [periplasm]

363. d_Serine transport via proton symport, periplasmatic (DSERt2rpp)
   proton [periplasm] + D-serine [periplasm] <=> proton [cytosol] + D-serine [cytosol]

364. L-serine diffusion extracellular to periplasm (SER_Ltex)
   L-serine [extracellular space] <=> L-serine [periplasm]

365. Major Facilitator (Mfs) Tcdb:2.A.18.8.1, periplasmatic (r2471pp)
   proton [periplasm] + L-serine [periplasm] => proton [cytosol] + L-serine [cytosol]

366. Major Facilitator (Mfs) Tcdb:2.A.1.44.1, periplasmatic (r2526pp)
   L-serine [periplasm] <=> L-serine [cytosol]

367. Siroheme diffusion extracellular to periplasm (SHEMEtex)
   Siroheme [extracellular space] <=> Siroheme [periplasm]

368. Siroheme transport via ABC system, periplasmatic (SHEMEabcpp)
   ATP [cytosol] + Water [cytosol] + Siroheme [periplasm] => ADP [cytosol] + proton [cytosol] + hydrogenphosphate [cytosol] + Siroheme [cytosol]

369. sulfate diffusion extracellular to periplasm (SO4tex)
   sulfate [extracellular space] <=> sulfate [periplasm]

370. sulfate transport via ABC system, periplasmatic (SULabcpp), EC 3.6.3.25
   ATP [cytosol] + Water [cytosol] + sulfate [periplasm] => ADP [cytosol] + proton [cytosol] + hydrogenphosphate [cytosol] + sulfate [cytosol]

371. Spermidine diffusion extracellular to periplasm (SPMDtex)
   Spermidine [extracellular space] <=> Spermidine [periplasm]

372. spermidine transport via ABC system, periplasmatic (SPMDabcpp), EC 3.6.3.31
   ATP [cytosol] + Water [cytosol] + Spermidine [periplasm] => ADP [cytosol] + proton [cytosol] + hydrogenphosphate [cytosol] + Spermidine [cytosol]

373. Sucrose diffusion extracellular to periplasm (SUCRtex)
   Sucrose [extracellular space] <=> Sucrose [periplasm]

374. sucrose transport via PEP:Pyr PTS, periplasmatic (SUCptspp)
   Phosphoenolpyruvate [cytosol] + Sucrose [periplasm] => Pyruvate [cytosol] + Sucrose 6-phosphate [cytosol]

375. Thiamin diffusion extracellular to periplasm (THMtex)
   Thiamin [extracellular space] <=> Thiamin [periplasm]

376. thiamine transport via ABC system, periplasmatic (THMabcpp)
   ATP [cytosol] + Water [cytosol] + Thiamin [periplasm] => ADP [cytosol] + proton [cytosol] + hydrogenphosphate [cytosol] + Thiamin [cytosol]

377. L-threonine diffusion extracellular to periplasm (THR_Ltex)
   L-threonine [extracellular space] <=> L-threonine [periplasm]

378. L-threonine reversible transport via proton symport, periplasmatic (THRt2rpp)
   proton [periplasm] + L-threonine [periplasm] <=> proton [cytosol] + L-threonine [cytosol]

379. Trimethylamine N-oxide diffusion extracellular to periplasm (TMAOtex)
   Trimethylamine N-oxide [extracellular space] <=> Trimethylamine N-oxide [periplasm]

380. trimethylamine diffusion extracellular to periplasm (TMAtex)
   trimethylamine [extracellular space] <=> trimethylamine [periplasm]

381. Trehalose diffusion extracellular to periplasm (TREtex)
   Trehalose [extracellular space] <=> Trehalose [periplasm]

382. trehalose transport via PEP:Pyr PTS, periplasmatic (TREptspp), EC 2.7.1.69
   Phosphoenolpyruvate [cytosol] + Trehalose [periplasm] => Pyruvate [cytosol] + alpha,alpha-Trehalose 6-phosphate [cytosol]

383. L-tryptophan diffusion extracellular to periplasm (TRP_Ltex)
   L-tryptophan [extracellular space] <=> L-tryptophan [periplasm]

384. L-tryptophan reversible transport via proton symport, periplasmatic (TRPt2rpp)
   proton [periplasm] + L-tryptophan [periplasm] <=> proton [cytosol] + L-tryptophan [cytosol]

385. thiosulfate(2-) diffusion extracellular to periplasm (TSULtex)
   thiosulfate(2-) [extracellular space] <=> thiosulfate(2-) [periplasm]

386. thiosulfate transport via ABC system, periplasmatic (TSULabcpp), EC 3.6.3.25
   ATP [cytosol] + Water [cytosol] + thiosulfate(2-) [periplasm] => ADP [cytosol] + proton [cytosol] + hydrogenphosphate [cytosol] + thiosulfate(2-) [cytosol]

387. tetradecanoate (n-C14:0) diffusion extracellular to periplasm (TTDCAtex)
   tetradecanoate (n-C14:0) [extracellular space] <=> tetradecanoate (n-C14:0) [periplasm]

388. Tetradecanoate transport via proton symport, periplasmatic (TTDCAt2pp)
   proton [periplasm] + tetradecanoate (n-C14:0) [periplasm] => proton [cytosol] + tetradecanoate (n-C14:0) [cytosol]

389. L-tyrosine diffusion extracellular to periplasm (TYR_Ltex)
   L-tyrosine [extracellular space] <=> L-tyrosine [periplasm]

390. L-tyrosine reversible transport via proton symport, periplasmatic (TYRt2rpp)
   proton [periplasm] + L-tyrosine [periplasm] <=> proton [cytosol] + L-tyrosine [cytosol]

391. uracil diffusion extracellular to periplasm (URAtex)
   uracil [extracellular space] <=> uracil [periplasm]

392. uracil transport in via proton symport, periplasmatic (URAt2pp)
   proton [periplasm] + uracil [periplasm] => proton [cytosol] + uracil [cytosol]

393. L-valine diffusion extracellular to periplasm (VAL_Ltex)
   L-valine [extracellular space] <=> L-valine [periplasm]

394. L-valine transport via ABC system, periplasmatic (VALabcpp)
   ATP [cytosol] + Water [cytosol] + L-valine [periplasm] => ADP [cytosol] + proton [cytosol] + hydrogenphosphate [cytosol] + L-valine [cytosol]

395. L-valine reversible transport via proton symport, periplasmatic (VALt2rpp)
   proton [periplasm] + L-valine [periplasm] <=> proton [cytosol] + L-valine [cytosol]

396. Xanthine diffusion extracellular to periplasm (XANtex)
   Xanthine [extracellular space] <=> Xanthine [periplasm]

397. xanthine transport in via proton symport, periplasmatic (XANt2pp)
   proton [periplasm] + Xanthine [periplasm] => proton [cytosol] + Xanthine [cytosol]

398. xanthosine diffusion extracellular to periplasm (XTSNtex)
   xanthosine [extracellular space] <=> xanthosine [periplasm]

399. Xanthosine transport via proton symport (periplasm), periplasmatic (XTSNt2rpp)
   proton [periplasm] + xanthosine [periplasm] <=> proton [cytosol] + xanthosine [cytosol]

400. aldehydo-D-xylose diffusion extracellular to periplasm (XYL_Dtex)
   aldehydo-D-xylose [extracellular space] <=> aldehydo-D-xylose [periplasm]

401. D-xylose transport via ABC system, periplasmatic (XYLabcpp)
   ATP [cytosol] + Water [cytosol] + aldehydo-D-xylose [periplasm] => ADP [cytosol] + proton [cytosol] + hydrogenphosphate [cytosol] + aldehydo-D-xylose [cytosol]

402. D-Xylose Reversible Transport, periplasmatic (XYLtpp)
   aldehydo-D-xylose [periplasm] <=> aldehydo-D-xylose [cytosol]

403. Zinc diffusion extracellular to periplasm (ZN2tex)
   Zinc [extracellular space] <=> Zinc [periplasm]

404. zinc transport via ABC system, periplasmatic (ZNabcpp), EC 3.6.3.5
   ATP [cytosol] + Water [cytosol] + Zinc [periplasm] => ADP [cytosol] + proton [cytosol] + hydrogenphosphate [cytosol] + Zinc [cytosol]